Murein Biosynthesis in Bacillus pumilus SH B9
Subsystem of EMBL GEMs Bacillus pumilus SH B9, a genome-scale metabolic model of Bacillus pumilus SH B9. It holds 6 reactions and 6 genes.
The model file names no subsystems; reactions are grouped by the subsystem or pathway that their identifiers have in BiGG, VMH, KEGG or MetaCyc, so a group may be only a fragment of its pathway.

reaction | equation | compartment | EC | gene rule | PMID
MPTG: Murein polymerizing transglycosylase | 2 Undecaprenyl-diphospho-N-acetylmuramoyl-(N-acetylglucosamine)-L-ala-D-glu-meso-2,6-diaminopimeloyl-D-ala-D-ala [cytosol] -> 2 H+ [cytosol] + 2 Undecaprenyl diphosphate [cytosol] + Two linked disacharide pentapeptide murein units (uncrosslinked, middle of chain) [periplasm] | several | - | WP_058014054.1 or WP_061409887.1 | -
MCTP1App: Murein crosslinking transpeptidase 1A:(A2pm->D-ala) (periplasm) | Two linked disacharide pentapeptide murein units (uncrosslinked, middle of chain) -> D-Alanine + Two disacharide linked murein units, pentapeptide crosslinked tetrapeptide (A2pm->D-ala) (middle of chain) | periplasm | - | WP_058014953.1 or WP_058015470.1 | -
MDDCP1pp: Murein D,D-carboxypeptidase (murein5px4p) (periplasm) | H2O + Two disacharide linked murein units, pentapeptide crosslinked tetrapeptide (A2pm->D-ala) (middle of chain) -> D-Alanine + Two disacharide linked murein units, tetrapeptide corsslinked tetrapeptide (A2pm->D-ala) (middle of chain) | periplasm | 3.4.16.4 | WP_061406459.1 or WP_061408137.1 | -
MDDCP3pp: Murein D,D-carboxypeptidase (murein5p5p) (periplasm) | H2O + Two linked disacharide pentapeptide murein units (uncrosslinked, middle of chain) -> D-Alanine + Two linked disacharide pentapeptide and tetrapeptide murein units (uncrosslinked, middle of chain) | periplasm | 3.4.16.4 | WP_061406459.1 or WP_061408137.1 | -
MDDCP4pp: Murein D,D-carboxypeptidase (murein5p4p) (periplasm) | H2O + Two linked disacharide pentapeptide and tetrapeptide murein units (uncrosslinked, middle of chain) -> D-Alanine + Two linked disacharide tetrapeptide murein units (uncrosslinked, middle of chain) | periplasm | 3.4.16.4 | WP_061406459.1 or WP_061408137.1 | -
MLDCP1Bpp: Murein L,D-carboxypeptidase (murein4p4p) (periplasm) | H2O + Two linked disacharide tetrapeptide murein units (uncrosslinked, middle of chain) -> D-Alanine + Two linked disacharide tetrapeptide and tripeptide murein units (uncrosslinked, middle of chain) | periplasm | 3.4.17.13 | - | -

Genes: WP_058014953.1, WP_058015470.1, WP_061406459.1, WP_061408137.1, WP_058014054.1, WP_061409887.1